Methylglyoxal Metabolism in Escherichia coli str. K-12 substr. MG1655
Subsystem of m9-EX_glyc_e:5.0-deletion_crpContext_Model (extrevaro/e-merlin), a genome-scale metabolic model of Escherichia coli str. K-12 substr. MG1655. It holds 4 reactions and 5 genes.
The model file names no subsystems; reactions are grouped by the subsystem or pathway that their identifiers have in BiGG, VMH, KEGG or MetaCyc, so a group may be only a fragment of its pathway.

1. Aminoacetone:oxygen oxidoreductase(deaminating)(flavin-containing), EC 1.4.3.21, 1.4.3.4, 1.4.3.6
   Aminoacetone + H2O + O2 → Hydrogen peroxide + Methylglyoxal + Ammonium  (cytosol)

2. Aldose reductase (methylglyoxal), EC 1.1.1, 1.1.1.-
   H+ + Methylglyoxal + NADPH → Acetol cytosol + NADP+  (cytosol)
   Genes: dkgB [b0207] or yeaE [b1781] or gpr [b3001] or dkgA [b3012]

3. Glyoxalase III, EC 4.2.1.130
   H2O + Methylglyoxal → H+ + D-Lactate  (cytosol)

4. D-Lactaldehyde:NAD+ 1-oxidoreductase, EC 1.1.1.78, 1.1.1.79
   H+ + Methylglyoxal + NADH → NAD+ + D-Lactaldehyde  (cytosol)
   Genes: gldA [b3945]